Generic genome-scale metabolic model of Homo sapiens (QuantitativeBiology/ai-hackathon-humangem): Carnitine shuttle (cytosolic)
Organism: Homo sapiens
57 reactions and 3 genes.

1. Acetyl-CoA:carnitine O-acetyltransferase (MAR02591), EC 2.3.1.21
   CoA + O-acetylcarnitine ⇌ acetyl-CoA + L-carnitine  (cytosol)
   Genes: CPT1A or CPT1C or CPT1B
   Evidence: PMID 14598172, 2351134, 6361812, 8132483

2. carnitine O-palmitoyltransferase (butyryl-CoA) (MAR00159), EC 2.3.1.21
   butyryl-CoA + L-carnitine ⇌ CoA + O-butanoylcarnitine  (cytosol)
   Genes: CPT1A or CPT1C or CPT1B
   Evidence: PMID 12133002, 4475632, 5810070

3. carnitine O-palmitoyltransferase (O-propanoylcarnitine) (MAR02594), EC 2.3.1.21
   CoA + O-propanoylcarnitine ⇌ L-carnitine + propanoyl-CoA  (cytosol)
   Genes: CPT1A or CPT1C or CPT1B
   Evidence: PMID 12133002, 4475632, 5810070

4. palmitoyl-CoA:L-carnitine O-palmitoyltransferase (MAR02599), EC 2.3.1.21
   CoA + malonyl-carnitine ⇌ L-carnitine + malonyl-CoA  (cytosol)
   Genes: CPT1A or CPT1C or CPT1B
   Evidence: PMID 1735445, 1988962, 2355017, 6361812, 7892212

5. carnitine O-palmitoyltransferase (dodecanoylcarnitine) (MAR02602), EC 2.3.1.21
   CoA + dodecanoylcarnitine ⇌ lauroyl-CoA + L-carnitine  (cytosol)
   Genes: CPT1A or CPT1C or CPT1B
   Evidence: PMID 12828998, 9498103, 3955080

6. carnitine O-palmitoyltransferase (tridecanoylcarnitine) (MAR02605), EC 2.3.1.21
   CoA + tridecanoylcarnitine ⇌ L-carnitine + tridecanoyl-CoA  (cytosol)
   Genes: CPT1A or CPT1C or CPT1B

7. carnitine O-palmitoyltransferase (tetradecanoylcarnitine) (MAR02608), EC 2.3.1.21
   CoA + tetradecanoylcarnitine ⇌ L-carnitine + myristoyl-CoA  (cytosol)
   Genes: CPT1A or CPT1C or CPT1B

8. carnitine O-palmitoyltransferase ((9E)-tetradecenoyl-CoA) (MAR02611), EC 2.3.1.21
   (9E)-tetradecenoyl-CoA + L-carnitine ⇌ CoA + tetradecenoylcarnitine(5)  (cytosol)
   Genes: CPT1A or CPT1C or CPT1B

9. carnitine O-palmitoyltransferase ((7Z)-tetradecenoyl-CoA) (MAR02614), EC 2.3.1.21
   (7Z)-tetradecenoyl-CoA + L-carnitine ⇌ CoA + tetradecenoylcarnitine(7)  (cytosol)
   Genes: CPT1A or CPT1C or CPT1B

10. carnitine O-palmitoyltransferase (5-tetradecenoyl-CoA) (MAR02620), EC 2.3.1.21
   5-tetradecenoyl-CoA + L-carnitine ⇌ CoA + tetradecenoylcarnitine(9)  (cytosol)
   Genes: CPT1A or CPT1C or CPT1B

11. carnitine O-palmitoyltransferase (pentadecanoylcarnitine) (MAR02623), EC 2.3.1.21
   CoA + pentadecanoylcarnitine ⇌ L-carnitine + pentadecanoyl-CoA  (cytosol)
   Genes: CPT1A or CPT1C or CPT1B

12. palmitoyl-CoA:L-carnitine O-palmitoyltransferase (MAR02626), EC 2.3.1.21
   CoA + L-palmitoylcarnitine ⇌ L-carnitine + palmitoyl-CoA  (cytosol)
   Genes: CPT1A or CPT1C or CPT1B
   Evidence: PMID 1735445, 1988962, 2355017, 6361812, 7892212, 14517221, 9691089, 11790793, 14711372, 11356169, 9344464

13. carnitine O-palmitoyltransferase (7-hexadecenoyl-CoA) (MAR02633), EC 2.3.1.21
   7-hexadecenoyl-CoA + L-carnitine ⇌ CoA + hexadecenoylcarnitine(9)  (cytosol)
   Genes: CPT1A or CPT1C or CPT1B

14. palmitoyl-CoA:L-carnitine O-palmitoyltransferase (MAR02636), EC 2.3.1.21
   CoA + palmitoleoyl-carnitine ⇌ L-carnitine + palmitoleoyl-CoA  (cytosol)
   Genes: CPT1A or CPT1C or CPT1B
   Evidence: PMID 1735445, 1988962, 2355017, 6361812, 7892212

15. carnitine O-palmitoyltransferase (heptadecanoylcarnitine) (MAR02642), EC 2.3.1.21
   CoA + heptadecanoylcarnitine ⇌ heptadecanoyl-CoA + L-carnitine  (cytosol)
   Genes: CPT1A or CPT1C or CPT1B

16. carnitine O-palmitoyltransferase ((10Z)-heptadecenoyl-CoA) (MAR02648), EC 2.3.1.21
   (10Z)-heptadecenoyl-CoA + L-carnitine ⇌ CoA + heptadecenoylcarnitine(7)  (cytosol)
   Genes: CPT1A or CPT1C or CPT1B

17. carnitine O-palmitoyltransferase (9-heptadecenoyl-CoA) (MAR02651), EC 2.3.1.21
   9-heptadecenoyl-CoA + L-carnitine ⇌ CoA + heptadecenoylcarnitine(8)  (cytosol)
   Genes: CPT1A or CPT1C or CPT1B

18. carnitine O-palmitoyltransferase (stearoylcarnitine) (MAR02654), EC 2.3.1.21
   CoA + stearoylcarnitine ⇌ L-carnitine + stearoyl-CoA  (cytosol)
   Genes: CPT1A or CPT1C or CPT1B

19. carnitine O-palmitoyltransferase ((13Z)-octadecenoyl-CoA) (MAR02657), EC 2.3.1.21
   (13Z)-octadecenoyl-CoA + L-carnitine ⇌ CoA + octadecenoylcarnitine(5)  (cytosol)
   Genes: CPT1A or CPT1C or CPT1B

20. carnitine O-palmitoyltransferase (octadecenoylcarnitine(7)) (MAR02660), EC 2.3.1.21
   CoA + (11Z)-octadecenoylcarnitine ⇌ cis-vaccenoyl-CoA + L-carnitine  (cytosol)
   Genes: CPT1A or CPT1C or CPT1B

21. carnitine O-palmitoyltransferase (L-oleoylcarnitine) (MAR02663), EC 2.3.1.21
   CoA + L-oleoylcarnitine ⇌ L-carnitine + oleoyl-CoA  (cytosol)
   Genes: CPT1A or CPT1C or CPT1B
   Evidence: PMID 1735445, 1988962, 2355017, 6361812, 7892212

22. carnitine O-palmitoyltransferase ((9E)-octadecenoyl-CoA) (MAR02666), EC 2.3.1.21
   (9E)-octadecenoyl-CoA + L-carnitine ⇌ (9E)-octadecenoylcarnitine + CoA  (cytosol)
   Genes: CPT1A or CPT1C or CPT1B

23. carnitine O-palmitoyltransferase ((7Z)-octadecenoyl-CoA) (MAR02669), EC 2.3.1.21
   (7Z)-octadecenoyl-CoA + L-carnitine ⇌ CoA + (7Z)-octadecenoylcarnitine  (cytosol)
   Genes: CPT1A or CPT1C or CPT1B

24. carnitine O-palmitoyltransferase ((6Z,9Z)-octadecadienoyl-CoA) (MAR02672), EC 2.3.1.21
   (6Z,9Z)-octadecadienoyl-CoA + L-carnitine ⇌ (6Z,9Z)-octadecadienoylcarnitine + CoA  (cytosol)
   Genes: CPT1A or CPT1C or CPT1B

25. carnitine O-palmitoyltransferase (nonadecanoylcarnitine) (MAR02675), EC 2.3.1.21
   CoA + nonadecanoylcarnitine ⇌ L-carnitine + nonadecanoyl-CoA  (cytosol)
   Genes: CPT1A or CPT1C or CPT1B

26. carnitine O-palmitoyltransferase (eicosanoylcarnitine) (MAR02678), EC 2.3.1.21
   CoA + eicosanoylcarnitine ⇌ eicosanoyl-CoA + L-carnitine  (cytosol)
   Genes: CPT1A or CPT1C or CPT1B

27. carnitine O-palmitoyltransferase ((13Z)-eicosenoyl-CoA) (MAR02681), EC 2.3.1.21
   (13Z)-eicosenoyl-CoA + L-carnitine ⇌ CoA + eicosenoylcarnitine(7)  (cytosol)
   Genes: CPT1A or CPT1C or CPT1B

28. carnitine O-palmitoyltransferase ((11Z)-eicosenoyl-CoA) (MAR02684), EC 2.3.1.21
   (11Z)-eicosenoyl-CoA + L-carnitine ⇌ CoA + eicosenoylcarnitine(9)  (cytosol)
   Genes: CPT1A or CPT1C or CPT1B

29. carnitine O-palmitoyltransferase (9-eicosenoyl-CoA) (MAR02687), EC 2.3.1.21
   9-eicosenoyl-CoA + L-carnitine ⇌ CoA + eicosenoylcarnitine(11)  (cytosol)
   Genes: CPT1A or CPT1C or CPT1B

30. carnitine O-palmitoyltransferase ((8Z,11Z)-eicosadienoyl-CoA) (MAR02690), EC 2.3.1.21
   (8Z,11Z)-eicosadienoyl-CoA + L-carnitine ⇌ (8Z,11Z)-eicosadienoylcarnitine + CoA  (cytosol)
   Genes: CPT1A or CPT1C or CPT1B

31. carnitine O-palmitoyltransferase ((5Z,8Z,11Z)-eicosatrienoyl-CoA) (MAR02693), EC 2.3.1.21
   (5Z,8Z,11Z)-eicosatrienoyl-CoA + L-carnitine ⇌ (5Z,8Z,11Z)-eicosatrienoylcarnitine + CoA  (cytosol)
   Genes: CPT1A or CPT1C or CPT1B

32. carnitine O-palmitoyltransferase (heneicosanoylcarnitine) (MAR02699), EC 2.3.1.21
   CoA + heneicosanoylcarnitine ⇌ heneicosanoyl-CoA + L-carnitine  (cytosol)
   Genes: CPT1A or CPT1C or CPT1B

33. carnitine O-palmitoyltransferase (docosanoylcarnitine) (MAR02702), EC 2.3.1.21
   CoA + docosanoylcarnitine ⇌ docosanoyl-CoA + L-carnitine  (cytosol)
   Genes: CPT1A or CPT1C or CPT1B

34. carnitine O-palmitoyltransferase ((13Z)-docosenoyl-CoA) (MAR02705), EC 2.3.1.21
   (13Z)-docosenoyl-CoA + L-carnitine ⇌ CoA + docosenoylcarnitine  (cytosol)
   Genes: CPT1A or CPT1C or CPT1B

35. carnitine O-palmitoyltransferase ((11Z)-docosenoyl-CoA) (MAR02708), EC 2.3.1.21
   (11Z)-docosenoyl-CoA + L-carnitine ⇌ CoA + docosenoylcarnitine(11)  (cytosol)
   Genes: CPT1A or CPT1C or CPT1B

36. carnitine O-palmitoyltransferase (octadecatrienoylcarnitine) (MAR02711), EC 2.3.1.21
   CoA + octadecatrienoylcarnitine ⇌ L-carnitine + linolenoyl-CoA  (cytosol)
   Genes: CPT1A or CPT1C or CPT1B

37. carnitine O-palmitoyltransferase ((6Z,9Z,12Z,15Z)-octadecatetraenoyl-CoA) (MAR02714), EC 2.3.1.21
   (6Z,9Z,12Z,15Z)-octadecatetraenoyl-CoA + L-carnitine ⇌ (6Z,9Z,12Z,15Z)-octadecatetraenoylcarnitine + CoA  (cytosol)
   Genes: CPT1A or CPT1C or CPT1B

38. carnitine O-palmitoyltransferase ((8Z,11Z,14Z,17Z)-eicosatetraenoyl-CoA) (MAR02717), EC 2.3.1.21
   (8Z,11Z,14Z,17Z)-eicosatetraenoyl-CoA + L-carnitine ⇌ (8Z,11Z,14Z,17Z)-eicosatetraenoylcarnitine + CoA  (cytosol)
   Genes: CPT1A or CPT1C or CPT1B

39. carnitine O-palmitoyltransferase ((5Z,8Z,11Z,14Z,17Z)-eicosapentaenoyl-CoA) (MAR02720), EC 2.3.1.21
   (5Z,8Z,11Z,14Z,17Z)-eicosapentaenoyl-CoA + L-carnitine ⇌ (5Z,8Z,11Z,14Z,17Z)-eicosapentaenoylcarnitine + CoA  (cytosol)
   Genes: CPT1A or CPT1C or CPT1B

40. carnitine O-palmitoyltransferase ((7Z,10Z,13Z,16Z,19Z)-docosapentaenoyl-CoA) (MAR02726), EC 2.3.1.21
   (7Z,10Z,13Z,16Z,19Z)-docosapentaenoyl-CoA + L-carnitine ⇌ (7Z,10Z,13Z,16Z,19Z)-docosapentaenoylcarnitine + CoA  (cytosol)
   Genes: CPT1A or CPT1C or CPT1B

41. carnitine O-palmitoyltransferase ((4Z,7Z,10Z,13Z,16Z,19Z)-docosahexaenoyl-CoA) (MAR02730), EC 2.3.1.21
   (4Z,7Z,10Z,13Z,16Z,19Z)-docosahexaenoyl-CoA + L-carnitine ⇌ CoA + docosahexaenoylcarnitine  (cytosol)
   Genes: CPT1A or CPT1C or CPT1B

42. carnitine O-palmitoyltransferase ((11Z,14Z,17Z)-eicosatrienoyl-CoA) (MAR02733), EC 2.3.1.21
   (11Z,14Z,17Z)-eicosatrienoyl-CoA + L-carnitine ⇌ (11Z,14Z,17Z)-eicosatrienoylcarnitine + CoA  (cytosol)
   Genes: CPT1A or CPT1C or CPT1B

43. carnitine O-palmitoyltransferase (13,16,19-docosatrienoyl-CoA) (MAR02736), EC 2.3.1.21
   13,16,19-docosatrienoyl-CoA + L-carnitine ⇌ 13,16,19-docosatrienoylcarnitine + CoA  (cytosol)
   Genes: CPT1A or CPT1C or CPT1B

44. carnitine O-palmitoyltransferase (10,13,16,19-docosatetraenoyl-CoA) (MAR02739), EC 2.3.1.21
   10,13,16,19-docosatetraenoyl-CoA + L-carnitine ⇌ 10,13,16,19-docosatetraenoylcarnitine + CoA  (cytosol)
   Genes: CPT1A or CPT1C or CPT1B

45. palmitoyl-CoA:L-carnitine O-palmitoyltransferase (MAR02742), EC 2.3.1.21
   CoA + linoleic-carnitine ⇌ L-carnitine + linoleoyl-CoA  (cytosol)
   Genes: CPT1A or CPT1C or CPT1B
   Evidence: PMID 1735445, 1988962, 2355017, 6361812, 7892212

46. carnitine O-palmitoyltransferase (gamma-linolenoylcarnitine) (MAR02746), EC 2.3.1.21
   CoA + gamma-linolenoylcarnitine ⇌ gamma-linolenoyl-CoA + L-carnitine  (cytosol)
   Genes: CPT1A or CPT1C or CPT1B

47. carnitine O-palmitoyltransferase (eicosatrienoylcarnitine) (MAR02752), EC 2.3.1.21
   CoA + eicosatrienoylcarnitine ⇌ dihomo-gamma-linolenoyl-CoA + L-carnitine  (cytosol)
   Genes: CPT1A or CPT1C or CPT1B

48. palmitoyl-CoA:L-carnitine O-palmitoyltransferase (MAR02755), EC 2.3.1.21
   arachidonyl-carnitine + CoA ⇌ arachidonoyl-CoA + L-carnitine  (cytosol)
   Genes: CPT1A or CPT1C or CPT1B
   Evidence: PMID 1735445, 1988962, 2355017, 6361812, 7892212

49. carnitine O-palmitoyltransferase ((7Z,10Z,13Z,16Z)-docosatetraenoyl-CoA) (MAR02759), EC 2.3.1.21
   (7Z,10Z,13Z,16Z)-docosatetraenoyl-CoA + L-carnitine ⇌ CoA + docosatetraenoylcarnitine  (cytosol)
   Genes: CPT1A or CPT1C or CPT1B

50. carnitine O-palmitoyltransferase ((4Z,7Z,10Z,13Z,16Z)-docosapentaenoyl-CoA) (MAR02762), EC 2.3.1.21
   (4Z,7Z,10Z,13Z,16Z)-docosapentaenoyl-CoA + L-carnitine ⇌ (4Z,7Z,10Z,13Z,16Z)-docosapentaenoylcarnitine + CoA  (cytosol)
   Genes: CPT1A or CPT1C or CPT1B

51. carnitine O-palmitoyltransferase ((11Z,14Z)-eicosadienoyl-CoA) (MAR02768), EC 2.3.1.21
   (11Z,14Z)-eicosadienoyl-CoA + L-carnitine ⇌ CoA + eicosadienoylcarnitine  (cytosol)
   Genes: CPT1A or CPT1B

52. carnitine O-palmitoyltransferase ((13Z,16Z)-docosadienoyl-CoA) (MAR02771), EC 2.3.1.21
   (13Z,16Z)-docosadienoyl-CoA + L-carnitine ⇌ (13Z,16Z)-docosadienoylcarnitine + CoA + H+  (cytosol)
   Genes: CPT1A or CPT1C or CPT1B

53. carnitine O-palmitoyltransferase (10,13,16-docosatrienoyl-CoA) (MAR02774), EC 2.3.1.21
   10,13,16-docosatrienoyl-CoA + L-carnitine ⇌ 10,13,16-docosatrienoylcarnitine + CoA  (cytosol)
   Genes: CPT1A or CPT1C or CPT1B

54. carnitine O-palmitoyltransferase (12,15,18,21-tetracosatetraenoyl-CoA) (MAR02877), EC 2.3.1.21
   12,15,18,21-tetracosatetraenoyl-CoA + L-carnitine ⇌ 12,15,18,21-tetracosatetraenoylcarnitine + CoA  (cytosol)
   Genes: CPT1A or CPT1C or CPT1B

55. Octanoyl-CoA:L-carnitine O-octanoyltransferase (MAR03032), EC 2.3.1.21
   CoA + L-octanoylcarnitine ⇌ L-carnitine + octanoyl-CoA  (cytosol)
   Genes: CPT1A or CPT1C or CPT1B
   Evidence: PMID 1735445, 1988962, 2355017, 6361812, 7892212

56. 4(R),8-dimethyl-nonanoyl-CoA to 4,8-dimethylnonanoylcarnitine conversion (MAR03521)
   4(R),8-dimethyl-nonanoyl-CoA + L-carnitine ⇌ 4,8-dimethylnonanoylcarnitine + CoA  (cytosol)

57. 2(S),6-dimethyl-heptanoyl-CoA to 2,6-dimethylheptanoyl-carnitine conversion (MAR08419)
   2(S),6-dimethyl-heptanoyl-CoA + L-carnitine ⇌ 2,6-dimethylheptanoyl-carnitine + CoA  (cytosol)

Genes: CPT1A, CPT1C, CPT1B